AGORA2 Anaerostipes hadrus DSM 3319: Fructose and mannose metabolism
Organism: Anaerostipes hadrus DSM 3319
6 reactions and 20 genes.

1. D-Fructose 1-Phosphate D-Glyceraldehyde-3-Phosphate-Lyase, EC 4.1.2.13
   D-Fructose 1-phosphate <=> Dihydroxyacetone phosphate + D-Glyceraldehyde  (cytosol)
   Genes: g.32259.CDS.1064 or g.32259.CDS.1954 or g.32259.CDS.2600 or g.32259.CDS.787 or g.32259.CDS.2508 or g.32259.CDS.160 or g.32259.CDS.139 or g.32259.CDS.2394

2. Hexokinase (D-Fructose:ATP), EC 2.7.1.1, 2.7.1.4
   ATP + D-Fructose => ADP + D-Fructose 6-phosphate + proton  (cytosol)

3. mannitol-1-phosphate 5-dehydrogenase, EC 1.1.1.17
   D-Mannitol 1-phosphate + Nicotinamide adenine dinucleotide <=> D-Fructose 6-phosphate + proton + Nicotinamide adenine dinucleotide - reduced  (cytosol)
   Genes: g.32259.CDS.1047 or g.32259.CDS.1550 or g.32259.CDS.1253

4. Mannose-6-Phosphate Isomerase, EC 5.3.1.8
   D-Mannose 6-phosphate <=> D-Fructose 6-phosphate  (cytosol)
   Genes: g.32259.CDS.242

5. sorbitol-6-phosphate dehydrogenase, EC 1.1.1.140
   Nicotinamide adenine dinucleotide + D-Sorbitol 6-phosphate <=> D-Fructose 6-phosphate + proton + Nicotinamide adenine dinucleotide - reduced  (cytosol)
   Genes: g.32259.CDS.2291 or g.32259.CDS.1309 or g.32259.CDS.1117 or g.32259.CDS.2016

6. L-sorbose 1-phosphate reductase, EC 1.1.1.-
   Nicotinamide adenine dinucleotide phosphate - reduced + L-Sorbose 1-phosphate <=> Nicotinamide adenine dinucleotide phosphate + D-Sorbitol 6-phosphate  (cytosol)
   Genes: g.32259.CDS.2393 or g.32259.CDS.2115 or g.32259.CDS.2204 or g.32259.CDS.186

Genes: g.32259.CDS.1064, g.32259.CDS.1954, g.32259.CDS.2600, g.32259.CDS.787, g.32259.CDS.2508, g.32259.CDS.160, g.32259.CDS.139, g.32259.CDS.2394, g.32259.CDS.1047, g.32259.CDS.1550, g.32259.CDS.1253, g.32259.CDS.242, g.32259.CDS.2291, g.32259.CDS.1309, g.32259.CDS.1117, g.32259.CDS.2016, g.32259.CDS.2393, g.32259.CDS.2115, g.32259.CDS.2204, g.32259.CDS.186